Biosynthesis of siderophore group nonribosomal peptides in Mycobacterium tuberculosis KZN 605
Subsystem of Path2Models BMID000000142107, a genome-scale metabolic model of Mycobacterium tuberculosis KZN 605. It holds 2 reactions and 2 genes.
The model assigns no subsystems; reactions are grouped by the KEGG pathway of their KEGG reaction, so a group may be only a fragment of its pathway. Arrows are two-way because the pipeline did not curate directions.

reaction | equation | compartment | EC | gene rule | PMID
chorismate hydroxymutase | chorismate(2-) <-> isochorismate(2-) | intracellular | 5.4.4.2, 5.4.99.6 | TBXG_003241 or TBXG_001575 | -
isochorismate pyruvate-lyase (salicylate-forming) | pyruvate + salicylate <-> isochorismate(2-) | intracellular | 4.2.99.21 | TBXG_001575 | -

Genes: TBXG_003241, TBXG_001575